AGORA2 Escherichia coli 96 0497: Xenobiotics metabolism
Organism: Escherichia coli 96 0497
35 reactions and 40 genes.

- 2-Aryl-2-methylmalonate + H+ <-> 2-Arylpropionate + CO2 in the cytosol. 2-Aryl-2-methylmalonate carboxy-lyase, encoded by WP_001283499.1 or EC960497_RS11075.
- Aldophosphamide + H+ + NADH <-> Alcophosphamide + NAD+ in the cytosol. alcophosphamide:NAD+ oxidoreductase, encoded by WP_000855625.1 or WP_000737339.1 or EC960497_RS04855 or EC960497_RS01295 or EC960497_RS03420 or EC960497_RS16675 or EC960497_RS22055 or EC960497_RS15395.
- H2O + NAD+ + o-Formylbenzoic acid <-> 2 H+ + NADH + Phthalate in the cytosol. 2-carboxybenzaldehyde dehydrogenase, encoded by WP_001289165.1 or EC960497_RS05665 or WP_000799965.1.
- Cyclohexylamine + H2O + O2 -> Cyclohexanone + Hydrogen peroxide + Ammonium in the cytosol. Cyclohexylamine:oxygen oxidoreductase (deaminating), encoded by WP_001094499.1 or EC960497_RS10120.
- (1-Hydroxycyclohexan-1-yl)acetyl-CoA <-> Acetyl-CoA + Cyclohexanone + H+ in the cytosol. (1-Hydroxycyclohexan-1-yl)acetyl-CoA cyclohexanone-lyase, encoded by WP_001013499.1 or EC960497_RS21935.
- cis-3-Chloro-2-propene-1-ol + NAD+ <-> cis-3-Chloroallyl aldehyde + H+ + NADH in the cytosol. cis-3-Chloro-2-propene-1-ol:NAD+ oxidoreductase, encoded by EC960497_RS15395 or EC960497_RS22055 or EC960497_RS16675 or EC960497_RS03420 or EC960497_RS01295 or EC960497_RS04855 or WP_000855625.1 or WP_000737339.1.
- Cephalosporin C + H2O <-> Acetate + Deacetylcephalosporin C + H+ in the cytosol. Cephalosporin-C acetylhdrolase, encoded by WP_001346041.1.
- 3,4-Dichloroaniline + Malonyl-CoA <-> N-(3,4-Dichlorophenyl)-malonamate + CoA in the cytosol. Malonyl-CoA:3,4-dichloroaniline N-malonyltransferase, encoded by WP_000187905.1 or EC960497_RS15470.
- Dichloromethane + H2O <-> 2 Hydrochloric Acid + formaldehyde in the cytosol. Dichloromethane chloride-lyase (chloride-hydrolysing), encoded by WP_000281680.1 or EC960497_RS07435 or EC960497_RS03780.
- formaldehyde + Mycothiol + NAD+ <-> H+ + NADH + S-Formylmycothiol in the cytosol. formaldehyde:NAD+ oxidoreductase (mycothiol-formylating), encoded by WP_001289165.1 or EC960497_RS05665 or WP_000799965.1.
- 5,6-Dihydro-5-fluorouracil + H2O <-> alpha-Fluoro-beta-ureidopropionic acid + H+ in the cytosol. 5,6-dihydro-5-fluorouracil amidohydrolase, encoded by EC960497_RS01830.
- 5-Deoxy-5-fluorocytidine + H2O + H+ <-> 5-Deoxy-5-fluorouridine + Ammonium in the cytosol. 5-deoxy-5-fluorocytidine aminohydrolase, encoded by EC960497_RS21100.
- H2O + N-Formimino-L-aspartate <-> N-Formyl-L-aspartate + Ammonium in the cytosol. N-Formimino-L-aspartate iminohydrolase, encoded by EC960497_RS21165.
- 5-Fluorodeoxyuridine + ATP <-> 5-Fluorodeoxyuridine monophosphate + ADP in the cytosol. ATP:5-fluorodeoxyuridine 5-phosphotransferase, encoded by WP_001173673.1.
- 5-Fluorouridine + ATP <-> 5-Fluorouridine monophosphate + ADP in the cytosol. ATP:5-fluorouridine 5-phosphotransferase, encoded by WP_000808375.1 or EC960497_RS09085.
- 5-Fluorouracil + H+ + 5-Phospho-alpha-D-ribose 1-diphosphate <-> 5-Fluorouridine monophosphate + Diphosphate in the cytosol. 5-fluorouridine monophosphate:diphosphate phospho-alpha-D-ribosyl-transferase, encoded by EC960497_RS11315 or WP_000334220.1.
- ATP + Guanidinoethyl methyl phosphate <-> ADP + H+ + N-Phosphoguanidinoethyl methyl phosphate in the cytosol. ATP:guanidinoethyyl-methyl-phosphate phosphotransferase, encoded by EC960497_RS10480 or WP_000529576.1.
- 4-Hydroxybenzoylformate + H+ <-> 4-Hydroxybenzaldehyde (iJN746) + CO2 in the cytosol. 4-Hydroxybenzoylformate carboxy-lyase, encoded by EC960497_RS13950.
- Chloral Hydrate + H+ + NADH -> Trichloroethanol + H2O + NAD+ in the cytosol. Trichloroethanol:NAD+ Oxidoreductase (EC 1.1.1.1), encoded by WP_000855625.1 or WP_000737339.1 or EC960497_RS04855 or EC960497_RS01295 or EC960497_RS03420 or EC960497_RS16675 or EC960497_RS22055 or EC960497_RS15395.
- 2-Hydroxy-4-hydroxymethyl-benzaldehyde + H2O + NAD+ <-> 4-Hydroxymethylsalicylate + 2 H+ + NADH in the cytosol. 4-Hydroxymethylsalicylaldehyde: NAD+ Oxidoreductase, encoded by WP_001289165.1 or EC960497_RS05665 or WP_000799965.1.
- 1-Hydroxy-2-naphthaldehyde + H2O + NAD+ <-> 1-Hydroxy-2-naphthoate + 2 H+ + NADH in the cytosol. 1-Hydroxy-2-naphthaldehyde: NAD+ Oxidoreductase, encoded by WP_000799965.1 or WP_001289165.1 or EC960497_RS05665.
- 6-Oxo-2-hydroxycyclohexane-1-carboxyl-CoA + H2O <-> 3-Hydroxypimelyl-CoA + H+ in the cytosol. 2-hydroxy-6-oxocyclohexane-1-carbonyl-CoA hydrolase (decyclizing), encoded by EC960497_RS12080 or EC960497_RS21920.
- 4-Hydroxy-5-phenyltetrahydro-1,3-oxazin-2-one + NAD+ <-> 5-Phenyl-1,3-oxazinane-2,4-dione + H+ + NADH in the cytosol. 4-hydroxy-5-phenyltetrahydro-1,3-oxazin-2-one:NAD+ oxidoreductase, encoded by EC960497_RS15395 or EC960497_RS22055 or EC960497_RS16675 or EC960497_RS03420 or EC960497_RS01295 or WP_000855625.1 or WP_000737339.1 or EC960497_RS04855.
- 3-Isopropylbut-3-enoyl-CoA + H2O <-> 3-Isopropylbut-3-enoic acid + CoA + 2 H+ in the cytosol. 3-Isopropylbut-3-enoyl-CoA thioesterase, encoded by EC960497_RS21920 or EC960497_RS12080.
- 2-Oxocyclohexane-1-carbonyl-CoA + H2O <-> 2 H+ + Pimeloyl-CoA in the cytosol. 2-Ketocyclohexane-1-carboxyl-CoA Hydrolase, encoded by EC960497_RS21920 or EC960497_RS12080.
- ATP + Deoxy-5-methylcytidylate <-> 5-Methyldeoxycytidine diphosphate + ADP in the cytosol. ATP:5-methyldeoxycytidine-5-phosphate phosphotransferase, encoded by WP_000224573.1.
- H2O + 2-Hydroxy-3-methylbenzaldehyde + NAD+ <-> 3-Methylsalicylate + 2 H+ + NADH in the cytosol. 3-Methylsalicylaldehyde: NAD+ Oxidoreductase, encoded by WP_000799965.1 or EC960497_RS05665 or WP_001289165.1.
- 1-Naphthaldehyde + H2O + NAD+ <-> alpha-Naphthoic acid + 2 H+ + NADH in the cytosol. 1-Naphthaldehyde: NAD+ Oxidoreductase, encoded by EC960497_RS05665 or WP_001289165.1 or WP_000799965.1.
- 2-Naphthaldehyde + H2O + NAD+ <-> beta-Naphthoic acid + 2 H+ + NADH in the cytosol. 2-Naphthaldehyde: NAD+ Oxidoreductase, encoded by EC960497_RS05665 or WP_001289165.1 or WP_000799965.1.
- H2O + Penicillin <-> H+ + Penicilloic acid in the cytosol. Penicillin hydrolase, encoded by EC960497_RS01830.
- H2O + Penicillin G -> Benzylpenicilloic acid + H+ in the cytosol. Penicillin G Hydrolase, encoded by EC960497_RS01830.
- 2-Phenyl-1,3-propanediol monocarbamate + NAD+ <-> 3-Carbamoyl-2-phenylpropionaldehyde + H+ + NADH in the cytosol. 2-phenyl-1,3-propanediol monocarbamate:NAD+ oxidoreductase, encoded by WP_000737339.1 or WP_000855625.1 or EC960497_RS04855 or EC960497_RS01295 or EC960497_RS03420 or EC960497_RS16675 or EC960497_RS22055 or EC960497_RS15395.
- NAD+ + trans-3-Chloro-2-propene-1-ol <-> H+ + NADH + trans-3-Chloroallyl aldehyde in the cytosol. trans-3-Chloro-2-propene-1-ol:NAD+ oxidoreductase, encoded by EC960497_RS15395 or EC960497_RS22055 or EC960497_RS16675 or EC960497_RS03420 or EC960497_RS01295 or WP_000855625.1 or WP_000737339.1 or EC960497_RS04855.
- 6-Thioinosine 5-monophosphate + H2O + NAD+ <-> 6-Thioxanthine 5-monophosphate + H+ + NADH in the cytosol. 6-thioinosine 5-monophosphate:NAD+ oxidoreductase, encoded by WP_001299507.1.
- ATP + Viomycin <-> ADP + H+ + O-Phosphoviomycin in the cytosol. ATP:viomycin O-phosphotransferase, encoded by WP_000002907.1 or EC960497_RS02370.

Genes: WP_001283499.1, EC960497_RS11075, WP_000855625.1, WP_000737339.1, EC960497_RS04855, EC960497_RS01295, EC960497_RS03420, EC960497_RS16675, EC960497_RS22055, EC960497_RS15395, WP_001289165.1, EC960497_RS05665, WP_000799965.1, WP_001094499.1, EC960497_RS10120, WP_001346041.1, WP_000187905.1, EC960497_RS15470, WP_000281680.1, EC960497_RS07435, EC960497_RS03780, EC960497_RS01830, EC960497_RS21100, EC960497_RS21165, WP_001173673.1, WP_000808375.1, EC960497_RS09085, EC960497_RS11315, WP_000334220.1, EC960497_RS10480, WP_000529576.1, EC960497_RS13950, WP_001013499.1, EC960497_RS21935, EC960497_RS12080, EC960497_RS21920, WP_000224573.1, WP_001299507.1, WP_000002907.1, EC960497_RS02370